Cardiolipin Biosynthesis CL(i-12:0/16:0/19:0/21:0) (SMP0235208)

Organism: Homo sapiens
Category: Metabolite Pathway / Metabolic

Summary:
Cardiolipin (CL) is an important component of the inner mitochondrial membrane where it constitutes about 20% of the total lipid composition. It is essential for the optimal function of numerous enzymes that are involved in mitochondrial energy metabolism (Wikipedia). Cardiolipin biosynthesis occurs mainly in the mitochondria, but there also exists an alternative synthesis route for CDP-diacylglycerol that takes place in the endoplasmic reticulum. This second route may supplement this pathway. All membrane-localized enzymes are coloured dark green in the image. First, dihydroxyacetone phosphate (or glycerone phosphate) from glycolysis is used by the cytosolic enzyme glycerol-3-phosphate dehydrogenase [NAD(+)] to synthesize sn-glycerol 3-phosphate. Second, the mitochondrial outer membrane enzyme glycerol-3-phosphate acyltransferase esterifies an acyl-group to the sn-1 position of sn-glycerol 3-phosphate to form 1-acyl-sn-glycerol 3-phosphate (lysophosphatidic acid or LPA). Third, the enzyme 1-acyl-sn-glycerol-3-phosphate acyltransferase converts LPA into phosphatidic acid (PA or 1,2-diacyl-sn-glycerol 3-phosphate) by esterifying an acyl-group to the sn-2 position of the glycerol backbone. PA is then transferred to the inner mitochondrial membrane to continue cardiolipin synthesis. Fourth, magnesium-dependent phosphatidate cytidylyltransferase catalyzes the conversion of PA into CDP-diacylglycerol. Fifth, CDP-diacylglycerol--glycerol-3-phosphate 3-phosphatidyltransferase synthesizes phosphatidylglycerophosphate (PGP). Sixth, phosphatidylglycerophosphatase and protein-tyrosine phosphatase dephosphorylates PGP to form phosphatidylglycerol (PG). Last, cardiolipin synthase catalyzes the synthesis of cardiolipin by transferring a phosphatidyl group from a second CDP-diacylglycerol to PG. It requires a divalent metal cation cofactor.

Proteins:
Glycerol-3-phosphate dehydrogenase [NAD(+)], cytoplasmic (GPD1, P21695); 1-Acyl-sn-glycerol-3-phosphate acyltransferase epsilon (AGPAT5, Q9NUQ2); Phosphatidate cytidylyltransferase 2 (CDS2, O95674); CDP-diacylglycerol--glycerol-3-phosphate 3-phosphatidyltransferase, mitochondrial (PGS1, Q32NB8); Phosphatidylglycerophosphatase and protein-tyrosine phosphatase 1 (PTPMT1, Q8WUK0); Cardiolipin synthase (CRLS1, Q9UJA2); Glycerol-3-phosphate acyltransferase

Genes in the diagram:
GPAM

Metabolites:
Coenzyme A; Cytidine monophosphate; Cytidine triphosphate; Dihydroxyacetone phosphate; Glycerol 3-phosphate; Hydrogen Ion; Isododecanoyl-CoA; LysoPA(i-12:0/0:0); NAD; NADH; PG(16:0/16:0); Phosphate; Pyrophosphate; Water

Reactions among these elements:
1. Dihydroxyacetone phosphate + NADH => Glycerol 3-phosphate + NAD; enzyme: Glycerol-3-phosphate dehydrogenase [NAD(+)], cytoplasmic (GPD1)
2. Isododecanoyl-CoA + Glycerol 3-phosphate => Coenzyme A + LysoPA(i-12:0/0:0); enzyme: Glycerol-3-phosphate acyltransferase (GPAM)

References:
PMID 16678169, PMID 21173190, PMID 22409430, PMID 18238778, PMID 24549054, PMID 7772607, PMID 14702039, PMID 17974005